AGORA2 Staphylococcus aureus subsp aureus VRS11b: Reactions with no subsystem
Organism: Staphylococcus aureus subsp aureus VRS11b
13 reactions and 19 genes.

1. ATP synthase (four protons for one ATP), EC 3.6.3.14
   ADP [cytosol] + 4 proton [extracellular space] + hydrogenphosphate [cytosol] -> ATP [cytosol] + Water [cytosol] + 3 proton [cytosol]
   Genes: MQW_RS15600 and MQW_RS15605 and unknown genes and MQW_RS15610 and MQW_RS15620 and unknown genes and MQW_RS15615

2. cytochrome oxidase bd (ubiquinol-8: 2 protons), EC 1.10.3.14
   2 proton [cytosol] + 0.5 O2 [cytosol] + Ubiquinol-8 [cytosol] -> Water [cytosol] + 2 proton [extracellular space] + Ubiquinone-8 [cytosol]
   Genes: 1116225.3.1000.peg or 1116225.3.1001.peg

3. hydrogenase (ubiquinone-8: 2 protons), EC 1.12.99.6
   Hydrogen [cytosol] + 2 proton [cytosol] + Ubiquinone-8 [cytosol] -> 2 proton [extracellular space] + Ubiquinol-8 [cytosol]
   Genes: unknown genes and MQW_RS10555 and unknown genes

4. NADH dehydrogenase (ubiquinone-8 ), EC 1.6.5.3
   proton + Nicotinamide adenine dinucleotide - reduced + Ubiquinone-8 -> Nicotinamide adenine dinucleotide + Ubiquinol-8  (cytosol)
   Genes: (MQW_RS09845 or MQW_RS09830) or MQW_RS07655

5. Nitrate reductase (Ubiquinol-8), EC 1.7.99.4
   2 proton [cytosol] + Nitrate [cytosol] + Ubiquinol-8 [cytosol] -> Water [cytosol] + 2 proton [extracellular space] + Nitrite [cytosol] + Ubiquinone-8 [cytosol]
   Genes: 1116225.3.2286_3.peg or 1116225.3.2287_4.peg or 1116225.3.2288_2.peg or 1116225.3.2289_1.peg

6. Cytochrome oxidase, proton pump (Menaquinol), EC 1.10.3.12
   4 proton [cytosol] + Menaquinol 8 [cytosol] + 0.5 O2 [cytosol] -> Water [cytosol] + 4 proton [extracellular space] + Menaquinone 8 [cytosol]
   Genes: 1116225.3.972_10.peg or 1116225.3.973_9.peg or 1116225.3.974_11.peg or 1116225.3.975_12.peg

7. NADH dehydrogenase (menaquinone-8 & 0 protons), EC 1.6.5.3
   proton + Menaquinone 8 + Nicotinamide adenine dinucleotide - reduced -> Menaquinol 8 + Nicotinamide adenine dinucleotide  (cytosol)
   Genes: (MQW_RS09830 or MQW_RS09845) or MQW_RS07655

8. cytochrome oxidase bd (menaquinol-8: 2 protons), EC 1.10.3.12
   2 proton [cytosol] + Menaquinol 8 [cytosol] + 0.5 O2 [cytosol] -> Water [cytosol] + 2 proton [extracellular space] + Menaquinone 8 [cytosol]
   Genes: 1116225.3.1000.peg or 1116225.3.1001.peg

9. bio1
   0.0079397 10-Formyltetrahydrofolate + 0.0079397 2-Demethylmenaquinone 8 + 0.0079397 5-Methyltetrahydrofolate + 0.0079397 acyl carrier protein + 0.0018061 Peptidoglycan polymer (n subunits) + 0.0079397 Adenosylcobalamin + 0.0018061 Anteisoheptadecanoyllipoteichoic acid (n=24), linked, unsubstituted + 0.0018061 Anteisoheptadecanoyllipoteichoic acid (n=24), linked, N-acetyl-D-glucosamine + 0.0018061 Anteisoheptadecanoyllipoteichoic acid (n=24), linked, D-alanine substituted + 0.0018061 Anteisoheptadecanoyllipoteichoic acid (n=24), linked, glucose substituted + 0.26756 L-alanine + 0.0079397 S-Adenosyl-L-methionine + 0.1934 L-arginine + 0.14833 L-asparagine + 0.14833 L-aspartate + 41.2914 ATP + 0.0079397 calcium(2+) + 0.0079397 Chloride + 0.0085871 cardiolipin (tetraoctadecanoyl, n-C18:0) + 0.0085871 cardiolipin (14-methyl-hexadecanoyl, anteiso-C17) + 0.0085871 cardiolipin (15-methyl-hexadecanoyl, iso-C17) + 0.0079397 Coenzyme A + 0.0079397 Co2+ + 0.026124 CTP + 0.0079397 Cu2+ + 0.056954 L-cysteine + 0.018062 dATP + 0.008816 dCTP + 0.008816 dGTP + DNA replication + 0.018062 dTTP + 0.0079397 Flavin adenine dinucleotide oxidized + 0.0079397 Fe2+ + 0.0079397 Fe3+ + 0.261 L-glutamine + 0.261 L-glutamate + 0.40933 Glycine + 0.0018061 glycerol teichoic acid (n=45), linked, unsubstituted + 0.0018061 glycerol teichoic acid (n=45), linked, D-ala substituted + 0.0018061 glycerol teichoic acid (n=45), linked, glucose substituted + 0.0079397 Reduced glutathione + 0.042403 GTP + 41.257 proton + 0.081948 L-histidine + 0.0018061 Isoheptadecanoyllipoteichoic acid (n=24), linked, unsubstituted + 0.0018061 Isoheptadecanoyllipoteichoic acid (n=24), linked, N-acetyl-D-glucosamine + 0.0018061 Isoheptadecanoyllipoteichoic acid (n=24), linked, D-alanine substituted + 0.0018061 Isoheptadecanoyllipoteichoic acid (n=24), linked, glucose substituted + 0.27043 L-isoleucine + 0.0079397 potassium + 0.34746 L-leucine + 0.3237 L-lysine + 0.1135 L-methionine + 0.0079397 magnesium + 0.0079397 Mn2+ + 0.0079397 Menaquinone 8 + 0.0079397 Nicotinamide adenine dinucleotide + 0.0079397 Nicotinamide adenine dinucleotide phosphate + 0.0085871 phosphatidylethanolamine (dioctadecanoyl, n-C18:0) + 0.0085871 Phosphatidylethanolamine (14-methyl-hexadecanoyl, anteiso-C17) + 0.0085871 Phosphatidylethanolamine (15-methyl-hexadecanoyl, iso-C17) + 0.0085871 Phosphatidylglycerol (dioctadecanoyl, n-C18:0) + 0.0085871 Phosphatidylglycerol (14-methyl-hexadecanoyl, anteiso-C17) + 0.0085871 Phosphatidylglycerol (15-methyl-hexadecanoyl, iso-C17) + 0.17619 L-phenylalanine + 0.0079397 Protoheme + 0.16103 L-proline + Protein biosynthesis + 0.0079397 Putrescine + 0.0079397 Pyridoxal 5-phosphate + 0.0079397 Ubiquinone-8 + 0.0079397 Riboflavin + RNA transcription + 0.21675 L-serine + 0.0079397 Siroheme + 0.0079397 sulfate + 0.0079397 Spermidine + 0.0018061 Stearoyllipoteichoic acid (n=24), linked, unsubstituted + 0.0018061 Stearoyllipoteichoic acid (n=24), linked, N-acetyl-D-glucosamine + 0.0018061 Stearoyllipoteichoic acid (n=24), linked, D-alanine substituted + 0.0018061 Stearoyllipoteichoic acid (n=24), linked, glucose substituted + 0.0018061 minor teichoic acid (acetylgalactosamine glucose phosphate, n=30) + 0.001806 teichuronic acid (GlcA + GalNac, 45 repeating unit) + 0.0079397 5,6,7,8-Tetrahydrofolate + 0.0079397 Thiamine diphosphate + 0.18684 L-threonine + 0.054496 L-tryptophan + 0.11104 L-tyrosine + 0.0018061 Undecaprenyl diphosphate + 0.001806 UDP-D-glucuronate + 0.028225 UTP + 0.30772 L-valine + 0.0079397 Zinc -> 0.0072242 Peptidoglycan polymer (n-1 subunits) + 41.257 ADP + 0.0079397 apoprotein + Produced biomass + 0.0079397 Cobinamide + 0.0079397 5,6-Dimethylbenzimidazole + 45.354 Water + 41.2491 hydrogenphosphate + 0.1849 Diphosphate  (cytosol)

10. Nitrate reductase (Menaquinol-8), EC 1.7.99.4
   2 proton [cytosol] + Menaquinol 8 [cytosol] + Nitrate [cytosol] -> Water [cytosol] + 2 proton [extracellular space] + Menaquinone 8 [cytosol] + Nitrite [cytosol]
   Genes: 1116225.3.2286_3.peg or 1116225.3.2287_4.peg or 1116225.3.2288_2.peg or 1116225.3.2289_1.peg

11. Trimethylamine N-oxide reductase (menaquinol 8), EC 1.6.6.9
   proton + Menaquinol 8 + Trimethylamine N-oxide -> Water + Menaquinone 8 + trimethylamine  (cytosol)

12. NADH dehydrogenase (demethylmenaquinone-8 & 0 protons), EC 1.6.5.3
   2-Demethylmenaquinone 8 + proton + Nicotinamide adenine dinucleotide - reduced -> 2-Demethylmenaquinol 8 + Nicotinamide adenine dinucleotide  (cytosol)
   Genes: (MQW_RS09845 or MQW_RS09830) or MQW_RS07655

13. Trimethylamine N-oxide reductase (demethylmenaquinol 8), EC 1.6.6.9
   2-Demethylmenaquinol 8 + proton + Trimethylamine N-oxide -> 2-Demethylmenaquinone 8 + Water + trimethylamine  (cytosol)